Leaf299 (apachecolab/GEM-Generation-Pipeline): Miscellaneous
Organism: an organism or community that the file does not name
19 reactions and 20 genes.

reaction | equation | compartment | EC | gene rule | PMID
3M2OPLOXRD: 3-Methyl-2-oxopentanoate:lipoamide oxidoreductase(decarboxylating and acceptor-2-methylpropanoylating) | (S)-3-Methyl-2-oxopentanoate + H+ + Lipoamide => S-(2-Methylbutanoyl)-dihydrolipoamide + CO_2 | cytosol | 1.2.4.4 | WP_055785957.1 and WP_055785961.1 | -
AKGDa: Oxoglutarate dehydrogenase (lipoamide) | 2-Oxoglutarate + H+ + Lipoamide <=> CO_2 + S Succinyldihydrolipoamide | cytosol | 1.2.4.2 | WP_082481030.1 | -
H2CO3D: Carboxylic acid dissociation | CO_2 + H_2O <=> Carbonic acid | cytosol | - | WP_082481110.1 | -
HCO3E: HCO3 equilibration reaction | CO_2 + H_2O <=> H+ + Bicarbonate | cytosol | 4.2.1.1 | WP_082481110.1 (can also be spontaneous) | -
AKGDb: Oxoglutarate dehydrogenase (dihydrolipoamide S-succinyltransferase) | CoA + S Succinyldihydrolipoamide => Dihydrolipoamide + Succinyl-CoA | cytosol | 2.3.1.61 | WP_055792304.1 | -
ALAALAr: D-alanine-D-alanine ligase (reversible) | 2 D-Alanine + ATP <=> ADP + D-Alanyl-D-alanine + H+ + Phosphate | cytosol | 6.3.2.4 | WP_055784531.1 or WP_055793013.1 | -
ALCD19y: Alcohol dehydrogenase  glycerol  NADP | D-Glyceraldehyde + H+ + NADPH <=> Glycerol + NADP+ | cytosol | 1.1.1.2, 1.1.1.21, 1.1.1.372, 1.1.1.72 | WP_055785205.1 or WP_055787582.1 | -
CYANST: Cyanide sulfurtransferase | Hydrogen cyanide + Thiosulfate => H+ + Sulfite + Thiocyanate | cytosol | 2.8.1.1 | WP_055791758.1 or WP_055792226.1 or WP_055794817.1 or WP_200931027.1 | -
DPPS: Decaprenyl synthase | Farnesyl diphosphate + 7 Isopentenyl diphosphate => All trans Decaprenyl diphosphate + 7 Diphosphate | cytosol | 2.5.1.91 | - | -
FEROc: Ferroxidase | 4 Iron (II) + 4 H+ + O_2 => 4 Iron (III) + 2 H_2O | cytosol | 1.16.3.1 | WP_055790487.1 | -
ALDD19xr: Aldehyde dehydrogenase (phenylacetaldehyde, NAD) | H_2O + NAD+ + Phenylacetaldehyde <=> 2 H+ + NADH + Phenylacetic acid | cytosol | 1.2.1.39, 1.2.1.5 | WP_055790108.1 or WP_082481176.1 | -
GLYALDDr: D-Glyceraldehyde dehydrogenase | D-Glyceraldehyde + H_2O + NAD+ => (R)-Glycerate + 2 H+ + NADH | cytosol | 1.2.1.3 | WP_055790089.1 or WP_055790108.1 or WP_082481176.1 | -
PPA2: Inorganic triphosphatase | H_2O + Inorganic triphosphate => H+ + Phosphate + Diphosphate | cytosol | 3.6.1.25 | WP_055791875.1 | -
FEROpp: Ferroxidase | 4 Iron (II) + 4 H+ + O_2 => 4 Iron (III) + 2 H_2O | periplasm | 1.16.3.1 | - | -
23PDE2pp: 2',3'-cyclic-nucleotide phosphodiesterase (UMP) (periplasm) | 2',3'-Cyclic UMP + H_2O => 3 UMP + H+ | periplasm | 3.1.4.16 | WP_082481664.1 | -
23PDE4pp: 2',3'-cyclic-nucleotide phosphodiesterase (CMP) (periplasm) | 2',3'-Cyclic CMP + H_2O => 3 CMP + H+ | periplasm | 3.1.4.16 | WP_082481664.1 | -
23PDE7pp: 2',3'-cyclic-nucleotide phosphodiesterase (AMP) (periplasm) | 2',3'-Cyclic AMP + H_2O => 3 AMP + H+ | periplasm | 3.1.4.16 | WP_082481664.1 | -
23PDE9pp: 2',3'-cyclic-nucleotide phosphodiesterase (GMP) (periplasm) | 2',3'-Cyclic GMP + H_2O => Guanosine 3 phosphate + H+ | periplasm | 3.1.4.16 | WP_082481664.1 | -
NADHPO: NADH peroxidase | Hydrogen peroxide + H+ + NADH => 2 H_2O + NAD+ | cytosol | 1.11.1.1 | WP_055786590.1 | -

Genes: WP_082481664.1, WP_055785957.1, WP_055785961.1, WP_082481030.1, WP_055792304.1, WP_055784531.1, WP_055793013.1, WP_055785205.1, WP_055787582.1, WP_055790108.1, WP_082481176.1, WP_055791758.1, WP_055792226.1, WP_055794817.1, WP_200931027.1, WP_055790487.1, WP_055790089.1, WP_082481110.1, WP_055786590.1, WP_055791875.1